Cardiolipin Biosynthesis CL(i-13:0/a-13:0/i-12:0/i-15:0)[rac] (SMP0408725)

Organism: Mus musculus
Category: Metabolite Pathway / Metabolic

Description
Cardiolipin (CL) is an important component of the inner mitochondrial membrane where it constitutes about 20% of the total lipid composition. It is essential for the optimal function of numerous enzymes that are involved in mitochondrial energy metabolism (Wikipedia). Cardiolipin biosynthesis occurs mainly in the mitochondria, but there also exists an alternative synthesis route for CDP-diacylglycerol that takes place in the endoplasmic reticulum. This second route may supplement this pathway. All membrane-localized enzymes are coloured dark green in the image. First, dihydroxyacetone phosphate (or glycerone phosphate) from glycolysis is used by the cytosolic enzyme glycerol-3-phosphate dehydrogenase [NAD(+)] to synthesize sn-glycerol 3-phosphate. Second, the mitochondrial outer membrane enzyme glycerol-3-phosphate acyltransferase esterifies an acyl-group to the sn-1 position of sn-glycerol 3-phosphate to form 1-acyl-sn-glycerol 3-phosphate (lysophosphatidic acid or LPA). Third, the enzyme 1-acyl-sn-glycerol-3-phosphate acyltransferase converts LPA into phosphatidic acid (PA or 1,2-diacyl-sn-glycerol 3-phosphate) by esterifying an acyl-group to the sn-2 position of the glycerol backbone. PA is then transferred to the inner mitochondrial membrane to continue cardiolipin synthesis. Fourth, magnesium-dependent phosphatidate cytidylyltransferase catalyzes the conversion of PA into CDP-diacylglycerol. Fifth, CDP-diacylglycerol--glycerol-3-phosphate 3-phosphatidyltransferase synthesizes phosphatidylglycerophosphate (PGP). Sixth, phosphatidylglycerophosphatase and protein-tyrosine phosphatase dephosphorylates PGP to form phosphatidylglycerol (PG). Last, cardiolipin synthase catalyzes the synthesis of cardiolipin by transferring a phosphatidyl group from a second CDP-diacylglycerol to PG. It requires a divalent metal cation cofactor.

Reactions among these elements
1. Dihydroxyacetone phosphate + NADH => Glycerol 3-phosphate + NAD; catalysed by Glycerol-3-phosphate dehydrogenase [NAD(+)], cytoplasmic (Gpd1)
2. Isotridecanoyl-CoA + Glycerol 3-phosphate => Coenzyme A + LysoPA(i-13:0/0:0); catalysed by Glycerol-3-phosphate acyltransferase
3. LysoPA(i-13:0/0:0) + Anteisotridecanoyl-CoA => PA(i-13:0/a-13:0) + Coenzyme A; catalysed by 1-Acyl-sn-glycerol-3-phosphate acyltransferase epsilon
4. Cytidine triphosphate + PA(i-13:0/a-13:0) => Pyrophosphate + CDP-DG(i-13:0/a-13:0); catalysed by Phosphatidate cytidylyltransferase 2
5. CDP-DG(i-13:0/a-13:0) + Glycerol 3-phosphate => PGP(i-13:0/a-13:0) + Cytidine monophosphate; catalysed by CDP-diacylglycerol--glycerol-3-phosphate 3-phosphatidyltransferase, mitochondrial

Proteins
Glycerol-3-phosphate dehydrogenase [NAD(+)], cytoplasmic (Gpd1, P13707); Glycerol-3-phosphate dehydrogenase [NAD(+)], cytoplasmic (Gpd1, Q5DTS5); 1-Acyl-sn-glycerol-3-phosphate acyltransferase epsilon (Agpat5, Q9D1E8); 1-acyl-sn-glycerol-3-phosphate acyltransferase epsilon (Agpat5, Q8CGN6); Phosphatidate cytidylyltransferase 2 (Cds2, Q99L43); Phosphatidate cytidylyltransferase 2 (Cds2, Q6NSU1); CDP-diacylglycerol--glycerol-3-phosphate 3-phosphatidyltransferase, mitochondrial (Pgs1, Q8BHF7); CDP-diacylglycerol--glycerol-3-phosphate 3-phosphatidyltransferase, mitochondrial (Pgs1, Q8R4R7); Phosphatidylglycerophosphatase and protein-tyrosine phosphatase 1 (Ptpmt1, Q66GT5); Phosphatidylglycerophosphatase and protein-tyrosine phosphatase 1 (Ptpmt1, Q9D622); Glycerol-3-phosphate acyltransferase; Cardiolipin synthase

Genes in the diagram
Gpam, Crls1

Metabolites
Anteisotridecanoyl-CoA; CDP-DG(i-12:0/i-15:0); CDP-DG(i-13:0/a-13:0); Coenzyme A; Cytidine monophosphate; Cytidine triphosphate; Dihydroxyacetone phosphate; Glycerol 3-phosphate; Hydrogen Ion; Isotridecanoyl-CoA; LysoPA(i-13:0/0:0); NAD; NADH; PA(i-13:0/a-13:0); PG(16:0/16:0); PGP(i-13:0/a-13:0); Phosphate; Pyrophosphate; Water

References
PMID 3027100, PMID 3755721, PMID 3015943, PMID 1721057, PMID 16682971, PMID 16141072